filtered-Reactions.tbl (DriesClose/Validation-PaRMMoSaHN): cis-vaccenate biosynthesis
Organism: an organism or community that the file does not name
21 reactions and 8 genes.

- H+ + NADH + But-2-enoyl-[acyl-carrier protein] -> NAD + Butyryl-ACP in the cytosol. Butyryl-[acyl-carrier protein]:malonyl-CoA C-acyltransferase(decarboxylating, oxoacyl- and enoyl-reducing) (EC 1.3.1.9), encoded by EGBHEG_18880 or EGBHEG_18885.
- H+ + Butyryl-ACP + Malonyl-acyl-carrierprotein- -> CO2 + 3-Oxohexanoyl-[acp] + ACP in the cytosol. butyryl-[acyl-carrier protein]:malonyl-[acyl-carrier-protein] C-acyltransferase (decarboxylating) (EC 2.3.1.179, 2.3.1.41), encoded by EGBHEG_11405 or EGBHEG_18875 or EGBHEG_18885 or EGBHEG_18895 or EGBHEG_25505 or EGBHEG_25510 or EGBHEG_25580.
- H+ + NADH + (2E)-Tetradecenoyl-[acp] -> NAD + Myristoyl-ACP in the cytosol. Tetradecanoyl-[acyl-carrier protein]:malonyl-CoA C-acyltransferase(decarboxylating, oxoacyl- and enoyl-reducing) (EC 1.3.1.9), encoded by EGBHEG_18880 or EGBHEG_18885.
- H+ + Myristoyl-ACP + Malonyl-acyl-carrierprotein- -> CO2 + 3-oxohexadecanoyl-acp + ACP in the cytosol. Tetradecanoyl-[acyl-carrier protein]:malonyl-[acyl-carrier-protein] C-acyltransferase (decarboxylating) (EC 2.3.1.179, 2.3.1.41), encoded by EGBHEG_11405 or EGBHEG_18875 or EGBHEG_18885 or EGBHEG_18895 or EGBHEG_25505 or EGBHEG_25510 or EGBHEG_25580.
- H+ + NADH + (2E)-Dodecenoyl-[acp] -> NAD + Dodecanoyl-ACP in the cytosol. Dodecanoyl-[acyl-carrier protein]:malonyl-CoA C-acyltransferase(decarboxylating, oxoacyl- and enoyl-reducing) (EC 1.3.1.9), encoded by EGBHEG_18880 or EGBHEG_18885.
- H+ + Dodecanoyl-ACP + Malonyl-acyl-carrierprotein- -> CO2 + 3-oxotetradecanoyl-acp + ACP in the cytosol. dodecanoyl-[acyl-carrier-protein]:malonyl-[acyl-carrier-protein] C-acyltransferase (decarboxylating) (EC 2.3.1.179, 2.3.1.41), encoded by EGBHEG_11405 or EGBHEG_18875 or EGBHEG_18885 or EGBHEG_18895 or EGBHEG_25505 or EGBHEG_25510 or EGBHEG_25580.
- H+ + NADH + (2E)-Octenoyl-[acp] -> NAD + Octanoyl-ACP in the cytosol. Octanoyl-[acyl-carrier protein]:malonyl-CoA C-acyltransferase(decarboxylating, oxoacyl- and enoyl-reducing) (EC 1.3.1.9), encoded by EGBHEG_18880 or EGBHEG_18885.
- H+ + Octanoyl-ACP + Malonyl-acyl-carrierprotein- -> CO2 + 3-oxodecanoyl-acp + ACP in the cytosol. Octanoyl-[acyl-carrier protein]:malonyl-[acyl-carrier-protein] C-acyltransferase (decarboxylating) (EC 2.3.1.179, 2.3.1.41), encoded by EGBHEG_11405 or EGBHEG_18875 or EGBHEG_18885 or EGBHEG_18895 or EGBHEG_25505 or EGBHEG_25510 or EGBHEG_25580.
- H+ + NADH + (2E)-Hexenoyl-[acp] -> NAD + Hexanoyl-ACP in the cytosol. Hexanoyl-[acyl-carrier protein]:malonyl-CoA C-acyltransferase(decarboxylating, oxoacyl- and enoyl-reducing) (EC 1.3.1.9), encoded by EGBHEG_18880 or EGBHEG_18885.
- H+ + Hexanoyl-ACP + Malonyl-acyl-carrierprotein- -> CO2 + 3-oxooctanoyl-acp + ACP in the cytosol. hexanoyl-[acyl-carrier protein]:malonyl-[acyl-carrier-protein] C-acyltransferase (decarboxylating) (EC 2.3.1.179, 2.3.1.41), encoded by EGBHEG_11405 or EGBHEG_18875 or EGBHEG_18885 or EGBHEG_18895 or EGBHEG_25505 or EGBHEG_25510 or EGBHEG_25580.
- H+ + NADH + (2E)-Decenoyl-[acp] -> NAD + Decanoyl-ACP in the cytosol. Decanoyl-[acyl-carrier protein]:malonyl-CoA C-acyltransferase(decarboxylating, oxoacyl- and enoyl-reducing) (EC 1.3.1.9), encoded by EGBHEG_18880 or EGBHEG_18885.
- H+ + Decanoyl-ACP + Malonyl-acyl-carrierprotein- -> CO2 + 3-oxododecanoyl-acp + ACP in the cytosol. Decanoyl-[acyl-carrier protein]:malonyl-[acyl-carrier-protein] C-acyltransferase (decarboxylating) (EC 2.3.1.179, 2.3.1.41), encoded by EGBHEG_11405 or EGBHEG_18875 or EGBHEG_18885 or EGBHEG_18895 or EGBHEG_25505 or EGBHEG_25510 or EGBHEG_25580.
- H+ + NADH + (2E)-Hexadecenoyl-[acp] -> NAD + hexadecanoyl-acp in the cytosol. Hexadecanoyl-[acyl-carrier protein]:malonyl-CoA C-acyltransferase(decarboxylating, oxoacyl- and enoyl-reducing) (EC 1.3.1.9), encoded by EGBHEG_18880 or EGBHEG_18885.
- H+ + Malonyl-acyl-carrierprotein- + Acetyl-ACP -> CO2 + Acetoacetyl-ACP + ACP in the cytosol. Acyl-[acyl-carrier-protein]:malonyl-[acyl-carrier-protein] C-acyltransferase (decarboxylating) (EC 2.3.1.179, 2.3.1.41), encoded by EGBHEG_11405 or EGBHEG_18875 or EGBHEG_18885 or EGBHEG_18895 or EGBHEG_25505 or EGBHEG_25510 or EGBHEG_25580.
- H+ + NADH + trans-2,3-Dehydroacyl-[acyl-carrier protein] -> NAD + Acyl-[acyl-carrier protein] in the cytosol. acyl-[acyl-carrier-protein]:NAD+ oxidoreductase (EC 1.3.1.9), encoded by EGBHEG_18880.
- H+ + NADH + (2E)-Octadecenoyl-[acp] -> NAD + Stearoyl-[acyl-carrier protein] in the cytosol. rxn07579 (EC 1.3.1.9), encoded by EGBHEG_18880.
- H+ + NADH + trans-3-cis-5-dodecenoyl-[acyl-carrier protein] <-> NAD + cis-dodec-5-enoyl-[acyl-carrier protein] in the cytosol. enoyl-[acyl-carrier-protein] reductase (NADH) (n-C12:1) (EC 1.3.1.9), encoded by EGBHEG_18880.
- H+ + NADH + trans-3-cis-7-myristoleoyl-[acyl-carrier protein] <-> NAD + Tetradecenoyl-ACP in the cytosol. enoyl-[acyl-carrier-protein] reductase (NADH) (n-C14:1) (EC 1.3.1.9), encoded by EGBHEG_18880.
- H+ + NADH + (2E)-Hexadecenoyl-[acp] -> NAD + Palmitoyl-ACP in the cytosol. trans hexadecenoyl-[acp] reductase (EC 1.3.1.9), encoded by EGBHEG_18880.
- H+ + NADH + trans-3-cis-9-palmitoleoyl-[acyl-carrier protein] <-> NAD + Hexadecenoyl-ACP in the cytosol. enoyl-[acyl-carrier-protein] reductase (NADH) (n-C16:1) (EC 1.3.1.9), encoded by EGBHEG_18880.
- H+ + NADH + trans-3-cis-11-vacceoyl-[acyl-carrier protein] <-> NAD + Octadecenoyl-ACP in the cytosol. enoyl-[acyl-carrier-protein] reductase (NADH) (n-C18:1) (EC 1.3.1.9), encoded by EGBHEG_18880.

Genes: EGBHEG_18880, EGBHEG_18885, EGBHEG_11405, EGBHEG_18875, EGBHEG_18895, EGBHEG_25505, EGBHEG_25510, EGBHEG_25580